Chlorocyclohexane and chlorobenzene degradation in Meiothermus ruber (strain ATCC 35948 / DSM 1279 / VKM B-1258 / 21)
Subsystem of Path2Models BMID000000140705, a genome-scale metabolic model of Meiothermus ruber (strain ATCC 35948 / DSM 1279 / VKM B-1258 / 21). It holds 4 reactions and 3 genes.
The model assigns no subsystems; reactions are grouped by the KEGG pathway of their KEGG reaction, so a group may be only a fragment of its pathway. Arrows are two-way because the pipeline did not curate directions.

reaction | equation | compartment | EC | gene rule | PMID
MNXR41879_i: R05406 | H(+) + 5-Chloro-2-hydroxymuconic semialdehyde ⇌ 4-chlorocatechol + dioxygen | intracellular | 1.13.11.2 | Mrub_2681 | -
MNXR7517_i: benzene,NADH:oxygene 1,2-oxidoreductase | H(+) + NADH(2-) + benzene + dioxygen ⇌ cis-1,2-dihydrobenzene-1,2-diol + NAD(+) | intracellular | 1.14.12.3 | Mrub_0780 | -
MNXR60298_i: 4-carboxymethylenebut-2-en-4-olide lactonohydrolase | H2O + trans-dienelactone ⇌ H(+) + maleylacetate | intracellular | 3.1.1.45 | MetaCyc_GI6U_1756_MONOMER | -
MNXR10798_i: 4-Carboxymethylenebut-2-en-4-olide lactonohydrolase | H2O + 4-carboxylatomethylenebut-2-en-4-olide ⇌ H(+) + maleylacetate | intracellular | 3.1.1.45 | MetaCyc_GI6U_1756_MONOMER | -